# Cardiolipin Biosynthesis CL(18:4(6Z,9Z,12Z,15Z)/18:2(9Z,12Z)/20:3(11Z,14Z,17Z)/18:1(9Z)) (SMP0660526)

Organism: Rattus norvegicus
Category: Metabolite Pathway / Metabolic

## Description
Cardiolipin (CL) is an important component of the inner mitochondrial membrane where it constitutes about 20% of the total lipid composition. It is essential for the optimal function of numerous enzymes that are involved in mitochondrial energy metabolism (Wikipedia). Cardiolipin biosynthesis occurs mainly in the mitochondria, but there also exists an alternative synthesis route for CDP-diacylglycerol that takes place in the endoplasmic reticulum. This second route may supplement this pathway. All membrane-localized enzymes are coloured dark green in the image. First, dihydroxyacetone phosphate (or glycerone phosphate) from glycolysis is used by the cytosolic enzyme glycerol-3-phosphate dehydrogenase [NAD(+)] to synthesize sn-glycerol 3-phosphate. Second, the mitochondrial outer membrane enzyme glycerol-3-phosphate acyltransferase esterifies an acyl-group to the sn-1 position of sn-glycerol 3-phosphate to form 1-acyl-sn-glycerol 3-phosphate (lysophosphatidic acid or LPA). Third, the enzyme 1-acyl-sn-glycerol-3-phosphate acyltransferase converts LPA into phosphatidic acid (PA or 1,2-diacyl-sn-glycerol 3-phosphate) by esterifying an acyl-group to the sn-2 position of the glycerol backbone. PA is then transferred to the inner mitochondrial membrane to continue cardiolipin synthesis. Fourth, magnesium-dependent phosphatidate cytidylyltransferase catalyzes the conversion of PA into CDP-diacylglycerol. Fifth, CDP-diacylglycerol--glycerol-3-phosphate 3-phosphatidyltransferase synthesizes phosphatidylglycerophosphate (PGP). Sixth, phosphatidylglycerophosphatase and protein-tyrosine phosphatase dephosphorylates PGP to form phosphatidylglycerol (PG). Last, cardiolipin synthase catalyzes the synthesis of cardiolipin by transferring a phosphatidyl group from a second CDP-diacylglycerol to PG. It requires a divalent metal cation cofactor.

## References
PMID 15057822, PMID 22673903, PMID 15489334, PMID 15632090